Galactose metabolism in Clostridium sp. SY8519
Subsystem of 1042156.0 (lanl/friendlyNets), a genome-scale metabolic model of Clostridium sp. SY8519. It holds 4 reactions and 4 genes.
The model file names no subsystems; reactions are grouped by the subsystem or pathway that their identifiers have in BiGG, VMH, KEGG or MetaCyc, so a group may be only a fragment of its pathway.

reaction | equation | compartment | EC | gene rule | PMID
rxn02314_c0: ATP:D-tagatose-6-phosphate 1-phosphotransferase | D-Tagatose 6-phosphate + ATP => D-Tagatose 1,6-biphosphate + ADP + H+ | cytosol | 2.7.1.11, 2.7.1.144, 2.7.1.56 | BAK46495.1 | -
rxn00214_c0: UDPglucose 4-epimerase | UDP-glucose <=> UDP-galactose | cytosol | 5.1.3.2 | BAK46075.1 | -
rxn00358_c0: UDP-D-galactopyranose furanomutase | UDP-galactose <=> UDP-D-galacto-1,4-furanose | cytosol | 5.4.99.9 | BAK46077.1 | -
rxn00575_c0: sucrose glucohydrolase | Sucrose + H2O => D-Glucose + D-Fructose | cytosol | 3.2.1.10, 3.2.1.20, 3.2.1.48 | BAK47475.1 | -